Organism: Escherichia coli
Category: Metabolite Pathway / Metabolic

## Summary
Phospholipids are membrane components in E. coli. The major phospholipids of E. coli are phosphatidylethanolamine, phosphatidylglycerol, and cardiolipin. All phospholipids contain sn-glycerol-3-phosphate esterified with fatty acids at the sn-1 and sn-2 positions. The reaction starts from a glycerone phosphate (dihydroxyacetone phosphate) produced in glycolysis. The glycerone phosphate is transformed into an sn-glycerol 3-phosphate (glycerol 3 phosphate) by NADPH-driven glycerol-3-phosphate dehydrogenase. sn-Glycerol 3-phosphate is transformed to a 1-acyl-sn-glycerol 3-phosphate (lysophosphatidic acid). This can be achieved by an sn-glycerol-3-phosphate acyltransferase that interacts either with a long-chain acyl-CoA or with an acyl-[acp]. The 1-acyl-sn-glycerol 3-phosphate is transformed into a 1,2-diacyl-sn-glycerol 3-phosphate (phosphatidic acid) through a 1-acylglycerol-3-phosphate O-acyltransferase. This compound is then converted into a CPD-diacylglycerol through a CTP phosphatidate cytididyltransferase. CPD-diacylglycerol can be transformed either into an L-1-phosphatidylserine or an L-1-phosphatidylglycerol-phosphate through a phosphatidylserine synthase or a phosphatidylglycerophosphate synthase, respectively. The L-1-phosphatidylserine transforms into L-1-phosphatidylethanolamine through a phosphatidylserine decarboxylase. On the other hand, L-1-phosphatidylglycerol-phosphate gets transformed into an L-1-phosphatidyl-glycerol through a phosphatidylglycerophosphatase. These 2 products combine to produce a cardiolipin and an ethanolamine. The L-1 phosphatidyl-glycerol can also interact with cardiolipin synthase resulting in a glycerol and a cardiolipin.

## Steps
1. Dihydroxyacetone phosphate + Hydrogen Ion + NADPH => NADP + Glycerol 3-phosphate; catalyst: glycerol-3-phosphate dehydrogenase (aerobic) (gpsA); EC 1.1.1.94
2. Acyl carrier protein (acpP) + Glycerol 3-phosphate => Acyl carrier protein (acpP) + LPA(18:1(9Z)/0:0); catalyst: Glycerol-3-phosphate acyltransferase (plsB)
3. LPA(18:1(9Z)/0:0) + Stearoyl-CoA => Coenzyme A + DG(19:1(9Z)/18:1(9Z)/0:0); catalyst: 1-acyl-sn-glycerol-3-phosphate acyltransferase (plsC)
4. Cytidine triphosphate + Hydrogen Ion + DG(19:1(9Z)/18:1(9Z)/0:0) => CDP-DG(19:1(9Z)/18:1(9Z)) + Pyrophosphate; catalyst: Phosphatidate cytidylyltransferase (cdsA)
5. CDP-DG(19:1(9Z)/18:1(9Z)) + Glycerol 3-phosphate => Cytidine monophosphate + Hydrogen Ion + PGP(18:1(9Z)/18:1(9Z)); catalyst: CDP-diacylglycerol--glycerol-3-phosphate 3-phosphatidyltransferase (pgsA)
6. CDP-DG(19:1(9Z)/18:1(9Z)) + L-Serine => Cytidine monophosphate + Hydrogen Ion + PS(19:iso/18:1(9Z)); catalyst: CDP-diacylglycerol--serine O-phosphatidyltransferase (pssA)
7. Acyl carrier protein (acpP) + LPA(18:1(9Z)/0:0) => Acyl carrier protein (acpP) + DG(19:1(9Z)/18:1(9Z)/0:0); catalyst: 1-acyl-sn-glycerol-3-phosphate acyltransferase (plsC)
8. Octadecenoyl-CoA (N-C18:1CoA) + Glycerol 3-phosphate => Coenzyme A + LPA(18:1(9Z)/0:0); catalyst: Glycerol-3-phosphate acyltransferase (plsB)
9. PS(16:1(9Z)/16:1(9Z)) + Hydrogen Ion => PE(16:1(9Z)/16:1(9Z)) + Carbon dioxide; catalyst: Phosphatidylserine decarboxylase proenzyme (psd)
10. Water + PGP(14:0/14:0) => PG(14:0/16:0) + Phosphate; catalyst: phosphatidylglycerophosphatase (pgpB, pgpA)
11. PE(16:1(9Z)/16:1(9Z)) + PG(14:0/16:0) => Ethanolamine + CL(16:0/14:0/16:1(9Z)/16:1(9Z)); catalyst: cardiolipin synthase c (clsC)

## Linked pathways
glycolysis and pyruvate dehydrogenase (SMP00807)

## Proteins
1-acyl-sn-glycerol-3-phosphate acyltransferase (plsC, P26647); Glycerol-3-phosphate dehydrogenase [NAD(P)+] (gpsA, P0A6S7); Phosphatidylglycerophosphatase A (pgpA, P18200); CDP-diacylglycerol--serine O-phosphatidyltransferase (pssA, P23830); Acyl carrier protein (acpP, P0A6A8); Glycerol-3-phosphate acyltransferase (plsB, P0A7A7); CDP-diacylglycerol--glycerol-3-phosphate 3-phosphatidyltransferase (pgsA, P0ABF8); cardiolipin synthase c (clsC, P75919); Phosphatidate cytidylyltransferase (cdsA, P0ABG1); Phosphatidylserine decarboxylase proenzyme (psd, P0A8K1); Phosphatidylglycerophosphatase B (pgpB, P0A924)

## Metabolites
CDP-DG(19:1(9Z)/18:1(9Z)); CL(16:0/14:0/16:1(9Z)/16:1(9Z)); Carbon dioxide; Coenzyme A; Cytidine monophosphate; Cytidine triphosphate; DG(19:1(9Z)/18:1(9Z)/0:0); Dihydroxyacetone phosphate; Ethanolamine; Glycerol 3-phosphate; Hydrogen Ion; L-Serine; LPA(18:1(9Z)/0:0); NADP; NADPH; Octadecenoyl-CoA (N-C18:1CoA); PE(16:1(9Z)/16:1(9Z)); PG(14:0/16:0); PGP(14:0/14:0); PGP(18:1(9Z)/18:1(9Z)); PS(16:1(9Z)/16:1(9Z)); PS(19:iso/18:1(9Z)); Phosphate; Pyrophosphate; Stearoyl-CoA; Water

## References
PMID 26443744, PMID 8041620, PMID 9278503, PMID 16738553, PMID 10074094, PMID 6251087, PMID 6997313, PMID 1557036, PMID 2995358, PMID 2002065, PMID 9205837, PMID 3042771, PMID 7610040, PMID 3003065, PMID 8195097, PMID 9097040, PMID 2846511, PMID 8940025

Pathway: Phospholipid Biosynthesis CL(16:0/14:0/16:1(9Z)/16:1(9Z)) (SMP0001230, PW001214)